# DNA replication - Paenibacillus sp. URB8-2
KEGG pathway paub03030
Organism: Paenibacillus sp. URB8-2 (Prokaryotes > Bacteria > Bacilli > Paenibacillus)
Derived from the reference map by orthology, which does not show that the pathway is active here.
Only part of this genome's gene assignments is listed here.
Class: Genetic Information Processing > Replication and repair

A complex network of interacting proteins and enzymes is required for DNA replication. Generally, DNA replication follows a multistep enzymatic pathway. At the DNA replication fork, a DNA helicase (DnaB or MCM complex) precedes the DNA synthetic machinery and unwinds the duplex parental DNA in cooperation with the SSB or RPA. On the leading strand, replication occurs continuously in a 5 to 3 direction, whereas on the lagging strand, DNA replication occurs discontinuously by synthesis and joining of short Okazaki fragments. In prokaryotes, the leading strand replication apparatus consists of a DNA polymerase (pol III core), a sliding clamp (beta), and a clamp loader (gamma delta complex). The DNA primase (DnaG) is needed to form RNA primers. Normally, during replication of the lagging-strand DNA template, an RNA primer is removed either by an RNase H or by the 5 to 3 exonuclease activity of DNA pol I, and the DNA ligase joins the Okazaki fragments. In eukaryotes, three DNA polymerases (alpha, delta, and epsilon) have been identified. DNA primase forms a permanent complex with DNA polymerase alpha. PCNA and RFC function as a clamp and a clamp loader. FEN 1 and RNase H1 remove the RNA from the Okazaki fragments and DNA ligase I joins the DNA.

Genes
  ligA2 (PUR_46680): DNA ligase (NAD+) [K01972; EC 6.5.1.2]
  dnaC (PUR_50980): replicative DNA helicase [K02314; EC 5.6.2.3]
  dnaG (PUR_37080): DNA primase [K02316; EC 2.7.7.101]
  polA (PUR_19320): DNA polymerase I [K02335; EC 2.7.7.7]
  PUR_19040: DNA polymerase III subunit alpha [K02337; EC 2.7.7.7]
  dnaN (PUR_00020): DNA polymerase III subunit beta [K02338; EC 2.7.7.7]
  holA (PUR_37640): DNA polymerase III subunit delta [K02340; EC 2.7.7.7]
  PUR_00180: DNA polymerase III subunit delta' [K02341; EC 2.7.7.7]
  PUR_01160: DNA polymerase III subunit gamma/tau [K02343; EC 2.7.7.7]
  ssb1 (PUR_51110): single-strand DNA-binding protein [K03111]
  PUR_35760: ribonuclease HI [K03469; EC 3.1.26.4]
  PUR_31350: ribonuclease HII [K03470; EC 3.1.26.4]
